A KEGG organism pathway
Organism: Methanosarcina barkeri Wiesmoor (Prokaryotes > Archaea > Methanobacteriota > Methanosarcina)
Genes are placed on KEGG's reference pathway by orthology. The organism may not use every step.

Reactions:
  Phosphatidylserine => Phosphatidylethanolamine. Phosphatidylserine <=> Phosphatidylethanolamine + CO2 (R02055, EC 4.1.1.65). Catalysed by phosphatidylserine decarboxylase: MSBRW_0123.
  Glycerone phosphate => sn-Glycerol 1-phosphate. sn-Glycerol 1-phosphate + NAD+ <=> Glycerone phosphate + NADH + H+ (R05679, EC 1.1.1.261). Catalysed by glycerol-1-phosphate dehydrogenase [NAD(P)+]: MSBRW_0705.
  sn-Glycerol 1-phosphate => 3-(O-Geranylgeranyl)-sn-glycerol 1-phosphate. Geranylgeranyl diphosphate + sn-Glycerol 1-phosphate <=> Diphosphate + 3-(O-Geranylgeranyl)-sn-glycerol 1-phosphate (R04158, EC 2.5.1.41). Catalysed by phosphoglycerol geranylgeranyltransferase: MSBRW_0328.
  3-(O-Geranylgeranyl)-sn-glycerol 1-phosphate => 2,3-Bis-(O-geranylgeranyl)-sn-glycerol 1-phosphate. Geranylgeranyl diphosphate + 3-(O-Geranylgeranyl)-sn-glycerol 1-phosphate <=> Diphosphate + 2,3-Bis-(O-geranylgeranyl)-sn-glycerol 1-phosphate (R04520, EC 2.5.1.42). Catalysed by geranylgeranylglycerol-phosphate geranylgeranyltransferase: MSBRW_0682, MSBRW_2873.
  2,3-Bis-(O-geranylgeranyl)-sn-glycerol 1-phosphate => CDP-2,3-bis-(O-geranylgeranyl)-sn-glycerol. CTP + 2,3-Bis-(O-geranylgeranyl)-sn-glycerol 1-phosphate <=> Diphosphate + CDP-2,3-bis-(O-geranylgeranyl)-sn-glycerol (R08966, EC 2.7.7.67). Catalysed by CDP-2,3-bis-(O-geranylgeranyl)-sn-glycerol synthase: MSBRW_1219.
  CDP-2,3-bis-(O-geranylgeranyl)-sn-glycerol => 2,3-Bis-(O-geranylgeranyl)-sn-glycero-1-phospho-L-serine. CDP-2,3-bis-(O-geranylgeranyl)-sn-glycerol + L-Serine <=> CMP + 2,3-Bis-(O-geranylgeranyl)-sn-glycero-1-phospho-L-serine (R10255, EC 2.7.8.38). Catalysed by archaetidylserine synthase: MSBRW_0124.
  2,3-Bis-(O-geranylgeranyl)-sn-glycerol 1-phosphate => 2,3-Bis-(O-phytanyl)-sn-glycerol 1-phosphate. 2,3-Bis-(O-phytanyl)-sn-glycerol 1-phosphate + 8 NAD+ <=> 2,3-Bis-(O-geranylgeranyl)-sn-glycerol 1-phosphate + 8 NADH + 8 H+ (R10325, EC 1.3.1.101). Catalysed by digeranylgeranylglycerophospholipid reductase: MSBRW_1312.
  2,3-Bis-(O-geranylgeranyl)-sn-glycerol 1-phosphate => 2,3-Bis-(O-phytanyl)-sn-glycerol 1-phosphate. 2,3-Bis-(O-phytanyl)-sn-glycerol 1-phosphate + 8 NADP+ <=> 2,3-Bis-(O-geranylgeranyl)-sn-glycerol 1-phosphate + 8 NADPH + 8 H+ (R10326, EC 1.3.1.101). Catalysed by digeranylgeranylglycerophospholipid reductase: MSBRW_1312.
  2,3-Bis-(O-geranylgeranyl)-sn-glycerol 1-phosphate => 2,3-Bis-(O-phytanyl)-sn-glycerol 1-phosphate. 2,3-Bis-(O-phytanyl)-sn-glycerol 1-phosphate + Acceptor <=> 2,3-Bis-(O-geranylgeranyl)-sn-glycerol 1-phosphate + Reduced acceptor (R10331, EC 1.3.7.11). Catalysed by digeranylgeranylglycerophospholipid reductase: MSBRW_1312.
  Glycerone phosphate => sn-Glycerol 1-phosphate. sn-Glycerol 1-phosphate + NADP+ <=> Glycerone phosphate + NADPH + H+ (R05680, EC 1.1.1.261). Catalysed by glycerol-1-phosphate dehydrogenase [NAD(P)+]: MSBRW_0705.

Compounds on the reference map, across all species:
Acyl-CoA; L-Serine; Acetaldehyde; sn-Glycerol 3-phosphate; Glycerone phosphate; Choline; Phosphatidylcholine; Ethanolamine; CDP-diacylglycerol; CDP-choline; Phosphatidylglycerol; Ethanolamine phosphate; Phosphatidylethanolamine; Phosphatidate; CDP-glycerol; CDP-ethanolamine; Choline phosphate; sn-Glycerol 1-phosphate; 1,2-Diacyl-sn-glycerol; sn-Glycero-3-phosphocholine; 1-Acyl-sn-glycerol 3-phosphate; 1-Phosphatidyl-D-myo-inositol; N-Methylethanolamine phosphate; sn-Glycero-3-phosphoethanolamine; Phosphatidyl-N-methylethanolamine; Acetylcholine; Phosphatidylserine; Acylglycerone phosphate; 1-Acylglycerophosphoinositol; L-Serine-phosphoethanolamine; Phosphatidylglycerophosphate; 2-Acyl-sn-glycerol 3-phosphate; 1-Acyl-sn-glycero-3-phosphocholine; 2-Acyl-sn-glycero-3-phosphocholine; Phosphatidyl-N-dimethylethanolamine; 1-Acyl-sn-glycero-3-phosphoethanolamine; 3-(O-Geranylgeranyl)-sn-glycerol 1-phosphate; 2,3-Bis-(O-geranylgeranyl)-sn-glycerol 1-phosphate; 2-Acyl-sn-glycero-3-phosphoethanolamine; 2-Acyl-sn-glycero-3-phosphoserine; Aminoacyl-phosphatidylglycerol; Cardiolipin; Triethanolamine; Diethanolamine; Phosphodimethylethanolamine; CDP-2,3-bis-(O-geranylgeranyl)-sn-glycerol; 1-Acyl-sn-glycero-3-phosphoserine; 1-Acyl-sn-glycero-3-phosphoglycerol; Monolysocardiolipin; Diacylglycerylhomoserine; Diacylglyceryl-N,N,N-trimethylhomoserine; 2,3-Bis-(O-geranylgeranyl)-sn-glycero-1-phospho-L-serine; 2,3-Bis-(O-phytanyl)-sn-glycerol 1-phosphate; Heptaprenylglyceryl phosphate; Heptaprenylglycerol; Diacetylheptaprenylglycerol

Name of this pathway: Glycerophospholipid metabolism - Methanosarcina barkeri Wiesmoor
KEGG pathway mbw00564
Class: Metabolism > Lipid metabolism

Related pathways:
  Glycolysis / Gluconeogenesis; Glycine, serine and threonine metabolism; Inositol phosphate metabolism; Pyruvate metabolism
